output_orthofinder_from_UTI89 (PaulineGHG/aucomana): gluconeogenesis II (Methanobacterium thermoautotrophicum)
Organism: an organism or community that the file does not name
10 reactions and 16 genes.

1. enolase (2PGADEHYDRAT-RXN)
   2-phospho-D-glycerate ⇌ H2O + phosphoenolpyruvate  (cytosol)
   Genes: LF82_0562

2. phosphoenolpyruvate carboxylase subunit (PEPCARBOX-RXN)
   phosphoenolpyruvate + hydrogencarbonate → phosphate + oxaloacetate  (cytosol)
   Genes: LF82_1696

3. pyruvate kinase I (PEPDEPHOS-RXN)
   H+ + phosphoenolpyruvate + ADP → pyruvate + ATP  (cytosol)
   Genes: (LF82_1789) or (LF82_1790)

4. phosphoenolpyruvate synthase (PEPSYNTH-RXN)
   H2O + ATP + pyruvate ⇌ 2 H+ + phosphate + phosphoenolpyruvate + AMP  (cytosol)
   Genes: LF82_1709

5. putative electron transport protein YccM (PYRUFLAVREDUCT-RXN)
   2 an oxidized ferredoxin [iron-sulfur] cluster + pyruvate + CoA ⇌ acetyl-CoA + CO2 + 2 a reduced ferredoxin [iron-sulfur] cluster + H+  (cytosol)
   Genes: LF82_2692

6. 2,3-bisphosphoglycerate-independent phosphoglycerate mutase (3PGAREARR-RXN)
   2-phospho-D-glycerate ⇌ 3-phospho-D-glycerate  (cytosol)
   Genes: (LF82_0916) or (LF82_0917)

7. hypothetical protein (F16ALDOLASE-RXN)
   β-D-fructose 1,6-bisphosphate ⇌ glycerone phosphate + D-glyceraldehyde 3-phosphate  (cytosol)
   Genes: (LF82_566) or (LF82_0623) or (LF82_0624)

8. triosephosphate isomerase (TRIOSEPISOMERIZATION-RXN)
   D-glyceraldehyde 3-phosphate ⇌ glycerone phosphate  (cytosol)
   Genes: LF82_2292

9. glucose-6-phosphate isomerase (PGLUCISOM-RXN)
   D-glucopyranose 6-phosphate ⇌ β-D-fructofuranose 6-phosphate  (cytosol)
   Genes: LF82_1629

10. carnitine operon protein CaiE (RXN0-5224)
   hydrogencarbonate + H+ ⇌ CO2 + H2O  (cytosol)
   Genes: (LF82_0261) or (LF82_0264) or (LF82_2744)